One subsystem of SRR9205656.asm1 (Gibbons-Lab/2021_microbiome_course_data), a genome-scale metabolic model of an organism or community that the file does not name: 20 reactions and 24 genes.
The model file names no subsystems; reactions are grouped by the subsystem or pathway that their identifiers have in BiGG, VMH, KEGG or MetaCyc, so a group may be only a fragment of its pathway.

reaction | equation | compartment | EC | gene rule | PMID
Alkaline phosphatase (Dihydroneopterin) | 2-Amino-4-hydroxy-6-(erythro-1,2,3-trihydroxypropyl)dihydropteridine triphosphate + 3 H2O → Dihydroneopterin + 2 H+ + 3 Phosphate | cytosol | - | k141_100_44 | -
GTP cyclohydrolase II | GTP + 3 H2O → 2 5 Diamino 6 hydroxy 4 5 phosphoribosylamino pyrimidine + Formate + 2 H+ + Diphosphate | cytosol | - | k141_44_10 | -
ATP:GTP 3'-diphosphotransferase | ATP + GTP → AMP + Guanosine 3'-diphosphate 5'-triphosphate + H+ | cytosol | 2.7.6.5 | k141_74_116 | -
Lipoate-ATP adenylate transferase | ATP + H+ + Lipoate → Lipoyl-AMP + Diphosphate | cytosol | - | k141_28_28 | -
Nicotinamide ribonucleotide phosphohydrolase | H2O + NMN → Phosphate + N Ribosylnicotinamide | cytosol | - | k141_86_13 | -
Purine-nucleoside phosphorylase | Phosphate + N Ribosylnicotinamide ⇌ Nicotinamide + Alpha-D-Ribose 1-phosphate + H+ | cytosol | - | k141_90_170 | -
Nucleotide phosphatase | Nicotinate D-ribonucleoside + Phosphate ⇌ Nicotinate + Alpha-D-Ribose 1-phosphate + H+ | cytosol | - | k141_90_170 | -
Pantothenate synthase | Beta-Alanine + ATP + (R)-Pantoate → AMP + (R)-Pantothenate + Diphosphate + H+ | cytosol | - | k141_5_33 | -
Phosphopantothenate-cysteine ligase | D-4'-Phosphopantothenate + CTP + L-Cysteine → N-((R)-4-Phosphopantothenoyl)-L-cysteine + CMP + Diphosphate + H+ | cytosol | - | k141_41_149 | -
Pyridoxal kinase | ATP + Pyridoxal → ADP + Pyridoxal 5'-phosphate + H+ | cytosol | - | k141_81_94 | -
Riboflavin kinase | ATP + Riboflavin C17H20N4O6 → ADP + FMN C17H19N4O9P + H+ | cytosol | - | k141_20_28 | -
FMN adenylyltransferase | ATP + FMN C17H19N4O9P + H+ → FAD + Diphosphate | cytosol | - | k141_20_28 | -
Riboflavin synthase | 4-(1-D-Ribitylamino)-5-aminouracil + 3,4-dihydroxy-2-butanone 4-phosphate → 6,7-Dimethyl-8-(1-D-ribityl)lumazine + 2 H2O + Phosphate | cytosol | - | k141_17_84 | -
Staphyloferrin A Mediated Iron Acquisition | Fe2+ + Staphyloferrin A ⇌ Iron bound extracellular staphyloferrin A | extracellular space | - | k141_116_265 | -
Staphyloferrin B Mediated Iron Acquisition | Fe2+ + Staphyloferrin B ⇌ Iron bound extracellular staphyloferrin B | extracellular space | - | k141_116_265 | -
Superoxide dismutase | 2 Superoxide anion + 2 H+ → Hydrogen peroxide + O2 | cytosol | - | k141_75_156 | -
Hydrogen peroxide reductase (thioredoxin) | Hydrogen peroxide + Reduced thioredoxin → 2 H2O + Oxidized thioredoxin | cytosol | 1.11.1.15, 1.11.1.16 | k141_120_53 or k141_31_137 or k141_88_45 or k141_96_130 or k141_9_7 or (k141_120_53 and k141_31_137) or (k141_17_60 and k141_88_45) or (k141_17_60 and k141_96_130) or (k141_31_137 and k141_88_45) or (k141_120_52 and k141_120_53 and k141_96_130) or (k141_120_53 and k141_31_137 and k141_88_45) | -
Glycine-cleavage complex | GcvH N6-(lipoyl)lysine + Glycine + H+ → CO2 + S-Aminomethyldihydrolipoylprotein (gcvH) | cytosol | - | k141_20_4 and k141_37_129 | -
Glycine cleavage complex | S-Aminomethyldihydrolipoylprotein (gcvH) + 5,6,7,8-Tetrahydrofolate → Dihydrolipolprotein (gcvH) + 5,10-Methylenetetrahydrofolate + Ammonium | cytosol | - | k141_111_6 and k141_20_4 | -
Glycine-cleavage complex | Dihydrolipolprotein (gcvH) + NAD+ ⇌ GcvH N6-(lipoyl)lysine + H+ + NADH | cytosol | - | k141_20_4 and k141_76_72 | -

Genes: k141_100_44, k141_20_28, k141_20_4, k141_37_129, k141_111_6, k141_76_72, k141_44_10, k141_74_116, k141_28_28, k141_86_13, k141_90_170, k141_5_33, k141_41_149, k141_81_94, k141_17_84, k141_116_265, k141_75_156, k141_120_53, k141_31_137, k141_88_45, k141_96_130, k141_9_7, k141_17_60, k141_120_52

Subsystem: Cofactor and Prosthetic Group Metabolism